Pathway: Metabolic pathways - Streptococcus pyogenes NZ131 (serotype M49) (part 2 of 4)
KEGG pathway soz01100
Organism: Streptococcus pyogenes NZ131 (serotype M49) (Prokaryotes > Bacteria > Bacilli > Streptococcus)
Derived from the reference map by orthology, which does not show that the pathway is active here.

## Cysteine biosynthesis, serine => cysteine (module M00021, complete in this genome)
Step 2: O-Acetyl-L-serine + Hydrogen sulfide <=> L-Cysteine. O-Acetyl-L-serine + Hydrogen sulfide <=> L-Cysteine + Acetate (R00897, EC 2.5.1.47). Catalysed by cysteine synthase: cysM (Spy49_1251).

## Phosphate acetyltransferase-acetate kinase pathway, acetyl-CoA => acetate (module M00579, complete in this genome)
Step 1: Acetyl-CoA <=> Acetyl phosphate. Acetyl-CoA + Orthophosphate <=> CoA + Acetyl phosphate (R00230, EC 2.3.1.8). Catalysed by phosphate acetyltransferase: pta (Spy49_0880).
Step 2: Acetyl phosphate <=> Acetate. ATP + Acetate <=> ADP + Acetyl phosphate (R00315, EC 2.7.2.1). Catalysed by acetate kinase: ackA (Spy49_0098).

## Tetrahydrofolate biosynthesis, GTP => THF (module M00126, partly present)
Step 1: GTP <=> Formamidopyrimidine nucleoside triphosphate. GTP + H2O <=> Formamidopyrimidine nucleoside triphosphate (R00428, EC 3.5.4.16). Catalysed by GTP cyclohydrolase IA: folE (Spy49_0852).
Step 2: Formamidopyrimidine nucleoside triphosphate <=> 2,5-Diaminopyrimidine nucleoside triphosphate. Formamidopyrimidine nucleoside triphosphate + H2O <=> 2,5-Diaminopyrimidine nucleoside triphosphate + Formate (R05046, EC 3.5.4.16). Catalysed by GTP cyclohydrolase IA: folE.
Step 3: 2,5-Diaminopyrimidine nucleoside triphosphate <=> 2,5-Diamino-6-(5'-triphosphoryl-3',4'-trihydroxy-2'-oxopentyl)-amino-4-oxopyrimidine (R05048, EC 3.5.4.16). Catalysed by GTP cyclohydrolase IA: folE.
Step 4: 2,5-Diamino-6-(5'-triphosphoryl-3',4'-trihydroxy-2'-oxopentyl)-amino-4-oxopyrimidine <=> 7,8-Dihydroneopterin 3'-triphosphate. 7,8-Dihydroneopterin 3'-triphosphate + H2O <=> 2,5-Diamino-6-(5'-triphosphoryl-3',4'-trihydroxy-2'-oxopentyl)-amino-4-oxopyrimidine (R04639, EC 3.5.4.16). Catalysed by GTP cyclohydrolase IA: folE.
Step 5: 7,8-Dihydroneopterin 3'-triphosphate <=> Dihydroneopterin phosphate. Reaction R04638. No gene is listed for this step.
Step 6: Dihydroneopterin phosphate <=> 7,8-Dihydroneopterin. Reaction R04621. No gene is listed for this step.
Step 7: 7,8-Dihydroneopterin <=> 6-(Hydroxymethyl)-7,8-dihydropterin. 7,8-Dihydroneopterin <=> Glycolaldehyde + 6-(Hydroxymethyl)-7,8-dihydropterin (R03504, EC 4.1.2.25). Catalysed by 7,8-dihydroneopterin aldolase/epimerase/oxygenase: folQ (Spy49_0854).
Step 8: 6-(Hydroxymethyl)-7,8-dihydropterin <=> 6-Hydroxymethyl-7,8-dihydropterin diphosphate. ATP + 6-(Hydroxymethyl)-7,8-dihydropterin <=> AMP + 6-Hydroxymethyl-7,8-dihydropterin diphosphate (R03503, EC 2.7.6.3). Catalysed by 2-amino-4-hydroxy-6-hydroxymethyldihydropteridine diphosphokinase: folK (Spy49_0855).
Step 9: From the product of step 7: 6-(Hydroxymethyl)-7,8-dihydropterin <=> Dihydropteroate. 6-(Hydroxymethyl)-7,8-dihydropterin + 4-Aminobenzoate <=> Dihydropteroate + H2O (R03066, EC 2.5.1.15). Catalysed by dihydropteroate synthase: folP (Spy49_0853).
Step 10: From the product of step 8: 6-Hydroxymethyl-7,8-dihydropterin diphosphate <=> Dihydropteroate. 6-Hydroxymethyl-7,8-dihydropterin diphosphate + 4-Aminobenzoate <=> Diphosphate + Dihydropteroate (R03067, EC 2.5.1.15). Catalysed by dihydropteroate synthase: folP.
Step 11: Dihydropteroate <=> Dihydrofolate. ATP + Dihydropteroate + L-Glutamate <=> ADP + Orthophosphate + Dihydrofolate (R02237, EC 6.3.2.12, 6.3.2.17). Catalysed by dihydrofolate synthase / folylpolyglutamate synthase: folC.2 (Spy49_0638c), folC1 (Spy49_0851).
Step 12: Dihydrofolate <=> Tetrahydrofolate. Tetrahydrofolate + NAD+ <=> Dihydrofolate + NADH + H+ (R00936, EC 1.5.1.3). Catalysed by dihydrofolate reductase: dyr (Spy49_0697). Alternatively: Tetrahydrofolate + NADP+ <=> Dihydrofolate + NADPH + H+ (R00939, EC 1.5.1.3). Catalysed by dihydrofolate reductase: dyr.

## De novo pyrimidine biosynthesis, glutamine (+ PRPP) => UMP (module M00051, partly present)
Step 1: L-Glutamine <=> Carbamoyl phosphate. 2 ATP + L-Glutamine + HCO3- + H2O <=> 2 ADP + Orthophosphate + L-Glutamate + Carbamoyl phosphate (R00575, EC 6.3.5.5). Catalysed by carbamoyl-phosphate synthase large subunit: carB (Spy49_0654); carbamoyl-phosphate synthase small subunit: carA (Spy49_0653).
Step 2: Carbamoyl phosphate <=> N-Carbamoyl-L-aspartate. Carbamoyl phosphate + L-Aspartate <=> Orthophosphate + N-Carbamoyl-L-aspartate (R01397, EC 2.1.3.2). Catalysed by aspartate carbamoyltransferase catalytic subunit: pyrB (Spy49_0652).
Step 3: N-Carbamoyl-L-aspartate <=> (S)-Dihydroorotate. (S)-Dihydroorotate + H2O <=> N-Carbamoyl-L-aspartate (R01993, EC 3.5.2.3). Catalysed by dihydroorotase: pyrC (Spy49_0718).
Step 4: (S)-Dihydroorotate <=> Orotate. (S)-Dihydroorotate + Fumarate <=> Orotate + Succinate (R01867, EC 1.3.98.1). Catalysed by dihydroorotate dehydrogenase (fumarate): pyrD (Spy49_1144).
Step 5: Orotate + 5-Phospho-alpha-D-ribose 1-diphosphate <=> Orotidine 5'-phosphate. Orotidine 5'-phosphate + Diphosphate <=> Orotate + 5-Phospho-alpha-D-ribose 1-diphosphate (R01870, EC 2.4.2.10). Catalysed by orotate phosphoribosyltransferase: pyrE (Spy49_0713).
Step 6: Orotidine 5'-phosphate <=> UMP. Orotidine 5'-phosphate <=> UMP + CO2 (R00965, EC 4.1.1.23). Catalysed by orotidine-5'-phosphate decarboxylase: pyrF (Spy49_0712).

## C5 isoprenoid biosynthesis, mevalonate pathway (module M00095, partly present)
Step 1: Acetyl-CoA <=> Acetoacetyl-CoA. 2 Acetyl-CoA <=> CoA + Acetoacetyl-CoA (R00238, EC 2.3.1.9). Catalysed by acetyl-CoA C-acetyltransferase: Spy49_0123, Spy49_0440, atoB (Spy49_1268).
Step 2: Acetoacetyl-CoA + Acetyl-CoA <=> (S)-3-Hydroxy-3-methylglutaryl-CoA. (S)-3-Hydroxy-3-methylglutaryl-CoA + CoA <=> Acetyl-CoA + H2O + Acetoacetyl-CoA (R01978, EC 2.3.3.10). Catalysed by hydroxymethylglutaryl-CoA synthase: mvaS2 (Spy49_0695c).
Step 3: (S)-3-Hydroxy-3-methylglutaryl-CoA <=> (R)-Mevalonate. Reaction R02082. No gene is listed for this step.
Step 4: (R)-Mevalonate <=> (R)-5-Phosphomevalonate. ATP + (R)-Mevalonate <=> ADP + (R)-5-Phosphomevalonate (R02245, EC 2.7.1.36). Catalysed by mevalonate kinase: mvaK1 (Spy49_0690).
Step 5: (R)-5-Phosphomevalonate <=> (R)-5-Diphosphomevalonate. ATP + (R)-5-Phosphomevalonate <=> ADP + (R)-5-Diphosphomevalonate (R03245, EC 2.7.4.2). Catalysed by phosphomevalonate kinase: mvaK2 (Spy49_0692).
Step 6: (R)-5-Diphosphomevalonate <=> Isopentenyl diphosphate. ATP + (R)-5-Diphosphomevalonate <=> ADP + Orthophosphate + Isopentenyl diphosphate + CO2 (R01121, EC 4.1.1.33). Catalysed by diphosphomevalonate decarboxylase: mvaD (Spy49_0691).
Step 7: Isopentenyl diphosphate <=> Dimethylallyl diphosphate (R01123, EC 5.3.3.2). Catalysed by isopentenyl-diphosphate Delta-isomerase: Spy49_0693.

## Pimeloyl-ACP biosynthesis, BioC-BioH pathway, malonyl-ACP => pimeloyl-ACP (module M00572, partly present)
Step 1: Malonyl-[acyl-carrier protein] <=> Malonyl-[acp] methyl ester. Reaction R09543. No gene is listed for this step.
Step 2: Malonyl-[acp] methyl ester <=> 3-Ketoglutaryl-[acp] methyl ester. Malonyl-[acp] methyl ester + Malonyl-[acyl-carrier protein] <=> 3-Ketoglutaryl-[acp] methyl ester + CO2 + Acyl-carrier protein (R10115, EC 2.3.1.179). Catalysed by 3-oxoacyl-[acyl-carrier-protein] synthase II: fabF.
Step 3: 3-Ketoglutaryl-[acp] methyl ester <=> 3-Hydroxyglutaryl-[acp] methyl ester. 3-Ketoglutaryl-[acp] methyl ester + NADPH + H+ <=> 3-Hydroxyglutaryl-[acp] methyl ester + NADP+ (R10116, EC 1.1.1.100). Catalysed by 3-oxoacyl-[acyl-carrier protein] reductase: Spy49_0372, fabG.
Step 4: 3-Hydroxyglutaryl-[acp] methyl ester <=> Enoylglutaryl-[acp] methyl ester. 3-Hydroxyglutaryl-[acp] methyl ester <=> Enoylglutaryl-[acp] methyl ester + H2O (R10117, EC 4.2.1.59). Catalysed by 3-hydroxyacyl-[acyl-carrier-protein] dehydratase: fabz.
Step 5: Enoylglutaryl-[acp] methyl ester <=> Glutaryl-[acp] methyl ester. Reaction R10118. No gene is listed for this step.
Step 6: Glutaryl-[acp] methyl ester <=> 3-Ketopimeloyl-[acp] methyl ester. Glutaryl-[acp] methyl ester + Malonyl-[acyl-carrier protein] <=> 3-Ketopimeloyl-[acp] methyl ester + CO2 + Acyl-carrier protein (R10119, EC 2.3.1.179). Catalysed by 3-oxoacyl-[acyl-carrier-protein] synthase II: fabF.
Step 7: 3-Ketopimeloyl-[acp] methyl ester <=> 3-Hydroxypimeloyl-[acp] methyl ester. 3-Ketopimeloyl-[acp] methyl ester + NADPH + H+ <=> 3-Hydroxypimeloyl-[acp] methyl ester + NADP+ (R10120, EC 1.1.1.100). Catalysed by 3-oxoacyl-[acyl-carrier protein] reductase: Spy49_0372, fabG.
Step 8: 3-Hydroxypimeloyl-[acp] methyl ester <=> Enoylpimeloyl-[acp] methyl ester. 3-Hydroxypimeloyl-[acp] methyl ester <=> Enoylpimeloyl-[acp] methyl ester + H2O (R10121, EC 4.2.1.59). Catalysed by 3-hydroxyacyl-[acyl-carrier-protein] dehydratase: fabz.
Step 9: Enoylpimeloyl-[acp] methyl ester <=> Pimeloyl-[acyl-carrier protein] methyl ester. Reaction R10122. No gene is listed for this step.
Step 10: Pimeloyl-[acyl-carrier protein] methyl ester <=> Pimeloyl-[acyl-carrier protein]. Reaction R09725. No gene is listed for this step.

## Guanine ribonucleotide biosynthesis, IMP => GDP,GTP (module M00050, partly present)
Step 1: IMP <=> Xanthosine 5'-phosphate. IMP + NAD+ + H2O <=> Xanthosine 5'-phosphate + NADH + H+ (R01130, EC 1.1.1.205). Catalysed by IMP dehydrogenase: guaB (Spy49_1812c).
Step 2: Xanthosine 5'-phosphate <=> GMP. ATP + Xanthosine 5'-phosphate + Ammonia <=> AMP + Diphosphate + GMP (R01230, EC 6.3.5.2). Catalysed by GMP synthase (glutamine-hydrolysing): guaA (Spy49_0949). Alternatively: ATP + Xanthosine 5'-phosphate + L-Glutamine + H2O <=> AMP + Diphosphate + GMP + L-Glutamate (R01231, EC 6.3.5.2). Catalysed by GMP synthase (glutamine-hydrolysing): guaA.
Step 3: GMP <=> GDP. ATP + GMP <=> ADP + GDP (R00332, EC 2.7.4.8). Catalysed by guanylate kinase: Spy49_1265c.
Step 4: GDP <=> GTP. Reaction R00330. No gene is listed for this step.

## Deoxyribonucleotide biosynthesis, ADP/GDP/CDP/UDP => dATP/dGTP/dCTP/dUTP (module M00053, partly present)
Step 1: ADP <=> dADP. dADP + Thioredoxin disulfide + H2O <=> Thioredoxin + ADP (R02017, EC 1.17.4.1). Catalysed by ribonucleoside-diphosphate reductase alpha chain: nrdE.2 (Spy49_0341), nrdE1 (Spy49_1097); ribonucleoside-diphosphate reductase beta chain: nrdF.2 (Spy49_0339), Spy49_1099.
Step 2: dADP <=> dATP. Reaction R01137. No gene is listed for this step.
Step 3: New starting compound: GDP <=> dGDP. dGDP + Thioredoxin disulfide + H2O <=> GDP + Thioredoxin (R02019, EC 1.17.4.1). Catalysed by ribonucleoside-diphosphate reductase alpha chain: nrdE.2, nrdE1; ribonucleoside-diphosphate reductase beta chain: nrdF.2, Spy49_1099.
Step 4: dGDP <=> dGTP. Reaction R01857. No gene is listed for this step.
Step 5: New starting compound: CDP <=> dCDP. dCDP + Thioredoxin disulfide + H2O <=> Thioredoxin + CDP (R02024, EC 1.17.4.1). Catalysed by ribonucleoside-diphosphate reductase alpha chain: nrdE.2, nrdE1; ribonucleoside-diphosphate reductase beta chain: nrdF.2, Spy49_1099.
Step 6: dCDP <=> dCTP. Reaction R02326. No gene is listed for this step.
Step 7: New starting compound: UDP <=> dUDP. dUDP + Thioredoxin disulfide + H2O <=> Thioredoxin + UDP (R02018, EC 1.17.4.1). Catalysed by ribonucleoside-diphosphate reductase alpha chain: nrdE.2, nrdE1; ribonucleoside-diphosphate reductase beta chain: nrdF.2, Spy49_1099.
Step 8: dUDP <=> dUTP. Reaction R02331. No gene is listed for this step.

## Semi-phosphorylative Entner-Doudoroff pathway, gluconate => glycerate-3P (module M00308, partly present)
Step 1: D-Gluconic acid <=> 2-Dehydro-3-deoxy-D-gluconate. Reaction R01538. No gene is listed for this step.
Step 2: 2-Dehydro-3-deoxy-D-gluconate <=> 2-Dehydro-3-deoxy-6-phospho-D-gluconate. ATP + 2-Dehydro-3-deoxy-D-gluconate <=> ADP + 2-Dehydro-3-deoxy-6-phospho-D-gluconate (R01541, EC 2.7.1.45). Catalysed by 2-dehydro-3-deoxygluconokinase: kdgK (Spy49_0532).
Step 3: 2-Dehydro-3-deoxy-6-phospho-D-gluconate <=> D-Glyceraldehyde 3-phosphate + Pyruvate (R05605, EC 4.1.2.14). Catalysed by 2-dehydro-3-deoxyphosphogluconate aldolase / (4S)-4-hydroxy-2-oxoglutarate aldolase: kdgA (Spy49_0533).
Step 4: D-Glyceraldehyde 3-phosphate <=> 3-Phospho-D-glyceroyl phosphate. Reaction R01061 (plr), as in step 6 of module M00001.
Step 5: 3-Phospho-D-glyceroyl phosphate <=> 3-Phospho-D-glycerate. Reaction R01512 (pgk), as in step 7 of module M00001.

## Pyrimidine deoxyribonucleotide biosynthesis, UDP => dTTP (module M00938, partly present)
Step 1: UDP <=> dUDP. Reaction R02018 (nrdE.2, nrdE1, nrdF.2, Spy49_1099), as in step 7 of module M00053.
Step 2: dUDP <=> dUTP. Reaction R02331. No gene is listed for this step.
Step 3: dUTP <=> dUMP. dUTP + H2O <=> dUMP + Diphosphate (R02100, EC 3.6.1.23). Catalysed by dUTP diphosphatase: dut (Spy49_0199).
Step 4: dUMP <=> dTMP. dUMP + 5,10-Methylenetetrahydrofolate <=> Dihydrofolate + dTMP (R02101, EC 2.1.1.45). Catalysed by thymidylate synthase: thyA (Spy49_0696).
Step 5: dTMP <=> dTDP. ATP + dTMP <=> ADP + dTDP (R02094, EC 2.7.4.9). Catalysed by dTMP kinase: tmk (Spy49_0326).
Step 6: dTDP <=> dTTP. Reaction R02093. No gene is listed for this step.

## Adenine ribonucleotide biosynthesis, IMP => ADP,ATP (module M00049, partly present)
Step 1: IMP <=> N6-(1,2-Dicarboxyethyl)-AMP. GTP + IMP + L-Aspartate <=> GDP + Orthophosphate + N6-(1,2-Dicarboxyethyl)-AMP (R01135, EC 6.3.4.4). Catalysed by adenylosuccinate synthase: purA (Spy49_0141).
Step 2: N6-(1,2-Dicarboxyethyl)-AMP <=> AMP. N6-(1,2-Dicarboxyethyl)-AMP <=> Fumarate + AMP (R01083, EC 4.3.2.2). Catalysed by adenylosuccinate lyase: purB.
Step 3: AMP <=> ADP. ATP + AMP <=> 2 ADP (R00127, EC 2.7.4.3). Catalysed by adenylate kinase: adk (Spy49_0069).
Step 4: ADP <=> ATP. Reaction R00331. No gene is listed for this step.

## Pyrimidine ribonucleotide biosynthesis, UMP => UDP/UTP,CDP/CTP (module M00052, partly present)
Step 1: UMP <=> UDP. ATP + UMP <=> ADP + UDP (R00158, EC 2.7.4.22). Catalysed by uridylate kinase: pyrH (Spy49_0390).
Step 2: UDP <=> UTP. Reaction R00156. No gene is listed for this step.
Step 3: UTP <=> CTP. ATP + UTP + Ammonia <=> ADP + Orthophosphate + CTP (R00571, EC 6.3.4.2). Catalysed by CTP synthase: pyrG (Spy49_1561c). Alternatively: ATP + UTP + L-Glutamine + H2O <=> ADP + Orthophosphate + CTP + L-Glutamate (R00573, EC 6.3.4.2). Catalysed by CTP synthase: pyrG.
Step 4: CTP <=> CDP. Reaction R00570. No gene is listed for this step.

## NAD biosynthesis, aspartate => quinolinate => NAD (module M00115, partly present)
Step 1: L-Aspartate <=> Iminoaspartate. Reaction R00481 or R07410 or R07407. No gene is listed for this step.
Step 2: Iminoaspartate <=> Quinolinate. Reaction R04292. No gene is listed for this step.
Step 3: Quinolinate <=> Nicotinate D-ribonucleotide. Nicotinate D-ribonucleotide + Diphosphate + CO2 <=> Quinolinate + 5-Phospho-alpha-D-ribose 1-diphosphate (R03348, EC 2.4.2.19). Catalysed by nicotinate-nucleotide pyrophosphorylase (carboxylating): Spy49_0176.
Step 4: Nicotinate D-ribonucleotide <=> Deamino-NAD+. ATP + Nicotinate D-ribonucleotide <=> Diphosphate + Deamino-NAD+ (R03005, EC 2.7.7.18). Catalysed by nicotinate-nucleotide adenylyltransferase: Spy49_0260.
Step 5: Deamino-NAD+ <=> NAD+. ATP + Deamino-NAD+ + Ammonia <=> AMP + Diphosphate + NAD+ (R00189, EC 6.3.1.5). Catalysed by NAD+ synthase: nadE (Spy49_1281c).

## Cysteine biosynthesis, methionine => cysteine (module M00609, partly present)
Step 1: L-Methionine <=> S-Adenosyl-L-methionine. Orthophosphate + Diphosphate + S-Adenosyl-L-methionine <=> ATP + L-Methionine + H2O (R00177, EC 2.5.1.6). Catalysed by S-adenosylmethionine synthetase: Spy49_0455, metK (Spy49_1083c).
Step 2: S-Adenosyl-L-methionine <=> S-Adenosyl-L-homocysteine. Reaction R10404. No gene is listed for this step.
Step 3: S-Adenosyl-L-homocysteine <=> S-Ribosyl-L-homocysteine. S-Adenosyl-L-homocysteine + H2O <=> S-Ribosyl-L-homocysteine + Adenine (R00194, EC 3.2.2.9). Catalysed by adenosylhomocysteine nucleosidase: pfs (Spy49_0378).
Step 4: S-Ribosyl-L-homocysteine <=> L-Homocysteine. S-Ribosyl-L-homocysteine <=> (S)-4,5-Dihydroxypentane-2,3-dione + L-Homocysteine (R01291, EC 4.4.1.21). Catalysed by S-ribosylhomocysteine lyase: luxS (Spy49_1273).
Step 5: L-Homocysteine <=> L-Cystathionine. Reaction R10305. No gene is listed for this step.
Step 6: L-Cystathionine <=> L-Cysteine. Reaction R01001. No gene is listed for this step.

## Ornithine-ammonia cycle (module M00978, partly present)
Step 1: Ammonia <=> L-Glutamine. ATP + L-Glutamate + Ammonia <=> ADP + Orthophosphate + L-Glutamine (R00253, EC 6.3.1.2). Catalysed by glutamine synthetase: glnA (Spy49_1550c).
Step 2: L-Glutamine <=> Carbamoyl phosphate. Reaction R00575 (carB, carA), as in step 1 of module M00051.
Step 3: Carbamoyl phosphate <=> L-Citrulline. Carbamoyl phosphate + L-Ornithine <=> Orthophosphate + L-Citrulline (R01398, EC 2.1.3.3). Catalysed by ornithine carbamoyltransferase: arcB (Spy49_1195c).
Step 4: L-Citrulline <=> N-(L-Arginino)succinate. Reaction R01954. No gene is listed for this step.
Step 5: N-(L-Arginino)succinate <=> L-Arginine. Reaction R01086. No gene is listed for this step.
Step 6: L-Arginine <=> CO2 + Ammonia. Reaction R13308. No gene is listed for this step.

## Glycogen degradation, glycogen => glucose-6P (module M00855, partly present)
Step 1: Starch <=> D-Glucose 1-phosphate. Starch + Orthophosphate <=> Amylose + D-Glucose 1-phosphate (R02111, EC 2.4.1.1). Catalysed by glycogen phosphorylase: glgP (Spy49_1025c); 4-alpha-glucanotransferase: malQ (Spy49_1026c).
Step 2: D-Glucose 1-phosphate <=> D-Glucose 6-phosphate (R08639, EC 5.4.2.2). Catalysed by phosphoglucomutase: pgmA, Spy49_1159c.

## Guanine ribonucleotide degradation, GMP => Urate (module M00959, partly present)
Step 1: GMP <=> Guanosine. GMP + H2O <=> Guanosine + Orthophosphate (R01227, EC 3.1.3.5). Catalysed by 5'-nucleotidase: Spy49_0686c.
Step 2: Guanosine <=> Guanine. Guanosine + Orthophosphate <=> Guanine + alpha-D-Ribose 1-phosphate (R02147, EC 2.4.2.1). Catalysed by purine-nucleoside phosphorylase: punA (Spy49_0707); purine-nucleoside phosphorylase: deoD2 (Spy49_0708).
Step 3: Guanine <=> Xanthine. Reaction R01676. No gene is listed for this step.
Step 4: Xanthine <=> Urate. Reaction R02103 or R02107. No gene is listed for this step.

## Further reactions
- 3-Oxohexanoyl-CoA <=> Butanoyl-CoA + Acetyl-CoA. Acetyl-CoA + Butanoyl-CoA <=> CoA + 3-Oxohexanoyl-CoA (R01177, EC 2.3.1.9). Catalysed by acetyl-CoA C-acetyltransferase: Spy49_0123, Spy49_0440, atoB.
- 3-Oxopropanoate <=> 3-Hydroxypropanoate. 3-Hydroxypropanoate + NADP+ <=> 3-Oxopropanoate + NADPH + H+ (R09289, EC 1.1.1.-). Catalysed by 3-hydroxy acid dehydrogenase / malonic semialdehyde reductase: Spy49_0881.
- Catechol <=> 2-Hydroxymuconate semialdehyde. Catechol + Oxygen <=> 2-Hydroxymuconate semialdehyde (R00816, EC 1.13.11.2). Catalysed by catechol 2,3-dioxygenase: Spy49_1740.
- 2-Hydroxymuconate <=> gamma-Oxalocrotonate (R03966, EC 5.3.2.6). Catalysed by 4-oxalocrotonate tautomerase: Spy49_0892c.
- Acetaldehyde <=> Acetyl-CoA. Acetaldehyde + CoA + NAD+ <=> Acetyl-CoA + NADH + H+ (R00228, EC 1.2.1.10). Catalysed by acetaldehyde dehydrogenase / alcohol dehydrogenase: adhE (Spy49_0038).
- 4-Methylcatechol <=> 2-Hydroxy-5-methyl-cis,cis-muconic semialdehyde. 4-Methylcatechol + Oxygen <=> 2-Hydroxy-5-methyl-cis,cis-muconic semialdehyde (R05295, EC 1.13.11.2). Catalysed by catechol 2,3-dioxygenase: Spy49_1740.
- 2-Hydroxy-5-methyl-cis,cis-muconate <=> 2-Oxo-5-methyl-cis-muconate (R05389, EC 5.3.2.6). Catalysed by 4-oxalocrotonate tautomerase: Spy49_0892c.
- Phosphoenolpyruvate <=> Oxaloacetate. Orthophosphate + Oxaloacetate <=> H2O + Phosphoenolpyruvate + CO2 (R00345, EC 4.1.1.31). Catalysed by phosphoenolpyruvate carboxylase: ppc (Spy49_0513).
- D-Erythrose 4-phosphate + Glycerone phosphate <=> Sedoheptulose 1,7-bisphosphate. Sedoheptulose 1,7-bisphosphate <=> Glycerone phosphate + D-Erythrose 4-phosphate (R01829, EC 4.1.2.13). Catalysed by fructose-bisphosphate aldolase, class II: fba.
- 5'-Methylthioadenosine <=> 5-Methylthio-D-ribose. 5'-Methylthioadenosine + H2O <=> Adenine + 5-Methylthio-D-ribose (R01401, EC 3.2.2.9). Catalysed by adenosylhomocysteine nucleosidase: pfs.
- 3-Methyl-2-oxobutanoic acid <=> L-Valine. L-Valine + 2-Oxoglutarate <=> 3-Methyl-2-oxobutanoic acid + L-Glutamate (R01214, EC 2.6.1.42). Catalysed by branched-chain amino acid aminotransferase: bcaT (Spy49_0722).
- (S)-3-Methyl-2-oxopentanoic acid <=> L-Isoleucine. L-Isoleucine + 2-Oxoglutarate <=> (S)-3-Methyl-2-oxopentanoic acid + L-Glutamate (R02199, EC 2.6.1.42). Catalysed by branched-chain amino acid aminotransferase: bcaT.
- 5-Oxopentanoate <=> Glutarate. 5-Oxopentanoate + NAD+ + H2O <=> Glutarate + NADH + H+ (R02401, EC 1.2.1.20). Catalysed by succinate-semialdehyde dehydrogenase / glutarate-semialdehyde dehydrogenase: Spy49_0841.
- D-Glycerate <=> 2-Phospho-D-glycerate. D-Glycerate + ATP <=> 2-Phospho-D-glycerate + ADP (R08572, EC 2.7.1.165). Catalysed by glycerate 2-kinase: Spy49_1571c.
- alpha-D-Glucose 6-phosphate <=> beta-D-Glucose 6-phosphate (R02739, EC 5.3.1.9). Catalysed by glucose-6-phosphate isomerase: pgi.
- L-Glutamate <=> L-Glutamyl-tRNA(Glu). tRNA(Glu) + L-Glutamate + ATP <=> L-Glutamyl-tRNA(Glu) + Diphosphate + AMP (R05578, EC 6.1.1.24). Catalysed by nondiscriminating glutamyl-tRNA synthetase: gluS (Spy49_0203).
- Glycine <=> Ammonia. Glycine + Tetrahydrofolate + NAD+ <=> 5,10-Methylenetetrahydrofolate + Ammonia + CO2 + NADH + H+ (R01221, EC 1.4.1.27). Catalysed by dihydrolipoyl dehydrogenase: acoL (Spy49_0810).
- Uridine <=> alpha-D-Ribose 1-phosphate. Uridine + Orthophosphate <=> Uracil + alpha-D-Ribose 1-phosphate (R01876, EC 2.4.2.3). Catalysed by uridine phosphorylase: udp (Spy49_1542c).
- 5-Amino-6-(5'-phospho-D-ribitylamino)uracil <=> 5-Amino-6-(1-D-ribitylamino)uracil. 5-Amino-6-(5'-phospho-D-ribitylamino)uracil + H2O <=> 5-Amino-6-(1-D-ribitylamino)uracil + Orthophosphate (R07280, EC 3.1.3.104). Catalysed by 5-amino-6-(5-phospho-D-ribitylamino)uracil phosphatase: Spy49_1352, Spy49_1353.
- Riboflavin <=> FMN. ATP + Riboflavin <=> ADP + FMN (R00549, EC 2.7.1.26). Catalysed by riboflavin kinase / FMN adenylyltransferase: Spy49_0992c.
- FMN <=> FAD. ATP + FMN <=> Diphosphate + FAD (R00161, EC 2.7.7.2). Catalysed by riboflavin kinase / FMN adenylyltransferase: Spy49_0992c.
- Adenylyl-[sulfur-carrier protein] <=> Thiocarboxy-[sulfur-carrier protein]. [Enzyme]-S-sulfanylcysteine + Adenylyl-[sulfur-carrier protein] + Reduced acceptor <=> AMP + Thiocarboxy-[sulfur-carrier protein] + [Enzyme]-cysteine + Acceptor (R07461, EC 2.8.1.4). Catalysed by tRNA uracil 4-sulfurtransferase: thiI (Spy49_0641).
- UDP-glucose <=> UDP-glucuronate. UDP-glucose + H2O + 2 NAD+ <=> UDP-glucuronate + 2 NADH + 2 H+ (R00286, EC 1.1.1.22). Catalysed by UDPglucose 6-dehydrogenase: Spy49_0459, hasB (Spy49_1806).
- L-Cystathionine <=> L-Homocysteine. L-Cystathionine + H2O <=> L-Homocysteine + Ammonia + Pyruvate (R01286, EC 4.4.1.13). Catalysed by cysteine-S-conjugate beta-lyase: metB (Spy49_0151).
- L-Leucine <=> 4-Methyl-2-oxopentanoate. L-Leucine + 2-Oxoglutarate <=> 4-Methyl-2-oxopentanoate + L-Glutamate (R01090, EC 2.6.1.42). Catalysed by branched-chain amino acid aminotransferase: bcaT.
- Enzyme N6-(dihydrolipoyl)lysine <=> Enzyme N6-(lipoyl)lysine. Enzyme N6-(dihydrolipoyl)lysine + NAD+ <=> Enzyme N6-(lipoyl)lysine + NADH + H+ (R07618, EC 1.8.1.4). Catalysed by dihydrolipoyl dehydrogenase: acoL.
- D-Fructose 6-phosphate <=> D-Mannose 6-phosphate. D-Mannose 6-phosphate <=> D-Fructose 6-phosphate (R00772, EC 5.3.1.8). Catalysed by mannose-6-phosphate isomerase: pmi (Spy49_1412c).
- Pyruvate <=> L-Alanine. L-Alanine + 2-Oxoglutarate <=> Pyruvate + L-Glutamate (R00258, EC 2.6.1.2). Catalysed by alanine-synthesizing transaminase: Spy49_1388c.
- Anthraniloyl-CoA <=> 2-Methylquinolin-4-ol. Anthraniloyl-CoA + 2 Malonyl-CoA <=> 2-Methylquinolin-4-ol + 3 CO2 + 3 CoA (R12049, EC 2.3.1.-). Catalysed by acyl carrier protein: acp (Spy49_0019), acpP2 (Spy49_1368c).
- 2-Dehydropantoate <=> (R)-Pantoate. (R)-Pantoate + NADP+ <=> 2-Dehydropantoate + NADPH + H+ (R02472, EC 1.1.1.169). Catalysed by 2-dehydropantoate 2-reductase: apbA (Spy49_0671).
- D-Glyceraldehyde 3-phosphate <=> 3-Phospho-D-glycerate. D-Glyceraldehyde 3-phosphate + NADP+ + H2O <=> 3-Phospho-D-glycerate + NADPH + H+ (R01058, EC 1.2.1.9). Catalysed by glyceraldehyde-3-phosphate dehydrogenase (NADP+): gapN (Spy49_1093c).
- IMP <=> Inosine. IMP + H2O <=> Inosine + Orthophosphate (R01126, EC 3.1.3.5). Catalysed by 5'-nucleotidase: Spy49_0686c.
- AMP <=> Adenosine. AMP + H2O <=> Adenosine + Orthophosphate (R00183, EC 3.1.3.5). Catalysed by 5'-nucleotidase: Spy49_0686c.
- Inosine <=> Hypoxanthine. Inosine + Orthophosphate <=> Hypoxanthine + alpha-D-Ribose 1-phosphate (R01863, EC 2.4.2.1). Catalysed by purine-nucleoside phosphorylase: punA; purine-nucleoside phosphorylase: deoD2.
- Thiamin monophosphate <=> Thiamine. Thiamin monophosphate + H2O <=> Thiamine + Orthophosphate (R02135, EC 3.1.3.100). Catalysed by ribosome biogenesis GTPase / thiamine phosphate phosphatase: engC (Spy49_0223).
- Thiamine <=> Thiamin diphosphate. ATP + Thiamine <=> AMP + Thiamin diphosphate (R00619, EC 2.7.6.2). Catalysed by thiamine pyrophosphokinase: Spy49_0225.
- Coenzyme F420-0 <=> Coenzyme F420-1. Coenzyme F420-0 + GTP + L-Glutamate <=> Coenzyme F420-1 + GDP + Orthophosphate (R09399, EC 6.3.2.31). Catalysed by coenzyme F420-0:L-glutamate ligase / coenzyme F420-1:gamma-L-glutamate ligase: Spy49_0453.
- Coenzyme F420-1 <=> Coenzyme F420. Coenzyme F420-1 + GTP + L-Glutamate <=> Coenzyme F420 + GDP + Orthophosphate (R09400, EC 6.3.2.34). Catalysed by coenzyme F420-0:L-glutamate ligase / coenzyme F420-1:gamma-L-glutamate ligase: Spy49_0453.
- Chorismate <=> Anthranilate. Chorismate + Ammonia <=> Anthranilate + Pyruvate + H2O (R00985, EC 4.1.3.27). Catalysed by anthranilate synthase component II: trpG (Spy49_1654).
- Chorismate <=> Anthranilate. Chorismate + L-Glutamine <=> Anthranilate + Pyruvate + L-Glutamate (R00986, EC 4.1.3.27). Catalysed by anthranilate synthase component II: trpG.
- (GalNAc)2 (GlcA)1 (S)1 <=> DWA-2. G13043 + H2O <=> DWA-2 + N-Acetylgalactosamine (R07824, EC 3.2.1.35). Catalysed by hyaluronoglucosaminidase: hyl (Spy49_1236c).
- Acetoacetate <=> (R)-3-Hydroxybutanoate. (R)-3-Hydroxybutanoate + NAD+ <=> Acetoacetate + NADH + H+ (R01361, EC 1.1.1.30). Catalysed by 3-hydroxybutyrate dehydrogenase: Spy49_1271.
- L-Serine <=> Pyruvate. L-Serine <=> Pyruvate + Ammonia (R00220, EC 4.3.1.17). Catalysed by L-serine dehydratase: sdhB (Spy49_1794), sdhA (Spy49_1795).
- Decaprenol phosphate + UDP-N-acetyl-D-glucosamine <=> GlcNAc-pyrophosphoryldecaprenol. UDP-N-acetyl-D-glucosamine + Decaprenol phosphate <=> UMP + GlcNAc-pyrophosphoryldecaprenol (R12075, EC 2.7.8.35). Catalysed by UDP-GlcNAc:undecaprenyl-phosphate/decaprenyl-phosphate GlcNAc-1-phosphate transferase: rgpG (Spy49_0241).
- 1D-myo-Inositol 3-phosphate <=> myo-Inositol. 1D-myo-Inositol 3-phosphate + H2O <=> myo-Inositol + Orthophosphate (R01187, EC 3.1.3.25). Catalysed by myo-inositol-1(or 4)-monophosphatase: Spy49_0989c.
- Dihydrolipoylprotein <=> Lipoylprotein. Dihydrolipoylprotein + NAD+ <=> Lipoylprotein + NADH + H+ (R03815, EC 1.8.1.4). Catalysed by dihydrolipoyl dehydrogenase: acoL.
- 1-Acyl-sn-glycerol 3-phosphate <=> Phosphatidate. Phosphatidate + CoA <=> 1-Acyl-sn-glycerol 3-phosphate + Acyl-CoA (R02241, EC 2.3.1.51). Catalysed by 1-acyl-sn-glycerol-3-phosphate acyltransferase: Spy49_1127c.
- (S)-1-Pyrroline-5-carboxylate <=> L-Proline. L-Proline + NAD+ <=> (S)-1-Pyrroline-5-carboxylate + NADH + H+ (R01248, EC 1.5.1.2). Catalysed by pyrroline-5-carboxylate reductase: proC.
